Glycerolipid metabolism in Alcaligenes faecalis
Subsystem of KBase model GCF_000967305.2, a genome-scale metabolic model of Alcaligenes faecalis. It holds 3 reactions and 14 genes.
The model file names no subsystems; reactions are grouped by the subsystem or pathway that their identifiers have in BiGG, VMH, KEGG or MetaCyc, so a group may be only a fragment of its pathway.

1. ATP:glycerol 3-phosphotransferase, EC 2.7.1.30
   ATP + Glycerol ⇌ ADP + H+ + Glycerol-3-phosphate  (cytosol)
   Genes: glpK
   KEGG R00847

2. Glycerol:NAD+ oxidoreductase, EC 1.1.1.-, 1.1.1.1, 1.1.1.21
   NAD + Glycerol ⇌ NADH + H+ + D-Glyceraldehyde  (cytosol)
   Genes: UZ73_RS10605 and UZ73_RS04160 and UZ73_RS05560 and UZ73_RS18285 and UZ73_RS04020 and psrA
   KEGG R01036

3. D-Glyceraldehyde:NAD+ oxidoreductase, EC 1.2.1.3
   H2O + NAD + D-Glyceraldehyde → NADH + 2 H+ + Glycerate  (cytosol)
   Genes: UZ73_RS13075 and UZ73_RS08900 and UZ73_RS06395 and exaC and UZ73_RS06945 and UZ73_RS18770 and UZ73_RS02790
   KEGG R01752

Genes: glpK, UZ73_RS10605, UZ73_RS04160, UZ73_RS05560, UZ73_RS18285, UZ73_RS04020, psrA, UZ73_RS13075, UZ73_RS08900, UZ73_RS06395, exaC, UZ73_RS06945, UZ73_RS18770, UZ73_RS02790